# Terpenoid backbone biosynthesis - Vibrio sp. D3
KEGG pathway vii00900
Organism: Vibrio sp. D3 (Prokaryotes > Bacteria > other Gammaproteobacteria > Vibrio)
Derived from the reference map by orthology, which does not show that the pathway is active here.
Only part of this genome's gene assignments is listed here.
Class: Metabolism > Metabolism of terpenoids and polyketides

C5 isoprenoid biosynthesis, non-mevalonate pathway (module M00096, complete in this genome):
Step 1: D-Glyceraldehyde 3-phosphate + Pyruvate <=> 1-Deoxy-D-xylulose 5-phosphate. Reaction R05636.
Step 2: 1-Deoxy-D-xylulose 5-phosphate => 2-C-Methyl-D-erythritol 4-phosphate. 2-C-Methyl-D-erythritol 4-phosphate + NADP+ <=> 1-Deoxy-D-xylulose 5-phosphate + NADPH + H+ (R05688, EC 1.1.1.267). Catalysed by 1-deoxy-D-xylulose-5-phosphate reductoisomerase: ispC (ACHFJ9_18960).
Step 3: 2-C-Methyl-D-erythritol 4-phosphate => 4-(Cytidine 5'-diphospho)-2-C-methyl-D-erythritol. Reaction R05633.
Step 4: 4-(Cytidine 5'-diphospho)-2-C-methyl-D-erythritol => 2-Phospho-4-(cytidine 5'-diphospho)-2-C-methyl-D-erythritol. 4-(Cytidine 5'-diphospho)-2-C-methyl-D-erythritol + ATP <=> 2-Phospho-4-(cytidine 5'-diphospho)-2-C-methyl-D-erythritol + ADP (R05634, EC 2.7.1.148). Catalysed by 4-diphosphocytidyl-2-C-methyl-D-erythritol kinase: ispE (ACHFJ9_11800).
Step 5: 2-Phospho-4-(cytidine 5'-diphospho)-2-C-methyl-D-erythritol => 2-C-Methyl-D-erythritol 2,4-cyclodiphosphate. Reaction R05637.
Step 6: 2-C-Methyl-D-erythritol 2,4-cyclodiphosphate => 1-Hydroxy-2-methyl-2-butenyl 4-diphosphate. 2-C-Methyl-D-erythritol 2,4-cyclodiphosphate + 2 Reduced ferredoxin <=> 1-Hydroxy-2-methyl-2-butenyl 4-diphosphate + H2O + 2 Oxidized ferredoxin (R08689, EC 1.17.7.1). Catalysed by (E)-4-hydroxy-3-methylbut-2-enyl-diphosphate synthase: ispG (ACHFJ9_10965). Alternatively: 1-Hydroxy-2-methyl-2-butenyl 4-diphosphate + H2O + Oxidized flavodoxin <=> 2-C-Methyl-D-erythritol 2,4-cyclodiphosphate + Reduced flavodoxin (R10859, EC 1.17.7.3). Catalysed by (E)-4-hydroxy-3-methylbut-2-enyl-diphosphate synthase: ispG.
Step 7: 1-Hydroxy-2-methyl-2-butenyl 4-diphosphate => Isopentenyl diphosphate. Reaction R05884.
Step 8: Isopentenyl diphosphate <=> Dimethylallyl diphosphate (R01123, EC 5.3.3.2). Catalysed by isopentenyl-diphosphate Delta-isomerase: fni (ACHFJ9_03845).

C10-C20 isoprenoid biosynthesis, bacteria (module M00364, complete in this genome):
Step 1: Dimethylallyl diphosphate + Isopentenyl diphosphate => Geranyl diphosphate. Dimethylallyl diphosphate + Isopentenyl diphosphate <=> Diphosphate + Geranyl diphosphate (R01658, EC 2.5.1.1). Catalysed by farnesyl diphosphate synthase: ispA (ACHFJ9_11455).
Step 2: Geranyl diphosphate + Isopentenyl diphosphate => trans,trans-Farnesyl diphosphate. Geranyl diphosphate + Isopentenyl diphosphate <=> Diphosphate + trans,trans-Farnesyl diphosphate (R02003, EC 2.5.1.10). Catalysed by farnesyl diphosphate synthase: ispA.
Step 3: trans,trans-Farnesyl diphosphate + Isopentenyl diphosphate => Geranylgeranyl diphosphate. Reaction R02061.

Further reactions:
- Acetyl-CoA <=> Acetoacetyl-CoA. 2 Acetyl-CoA <=> CoA + Acetoacetyl-CoA (R00238, EC 2.3.1.9). Catalysed by acetyl-CoA C-acetyltransferase: ACHFJ9_02180.
- trans,trans-Farnesyl diphosphate => all-trans-Octaprenyl diphosphate. trans,trans-Farnesyl diphosphate + 5 Isopentenyl diphosphate <=> all-trans-Octaprenyl diphosphate + 5 Diphosphate (R09248, EC 2.5.1.90). Catalysed by octaprenyl-diphosphate synthase: ispB (ACHFJ9_09625).

Modules complete in this genome:
- C10-C20 isoprenoid biosynthesis, bacteria (M00364)
- C5 isoprenoid biosynthesis, non-mevalonate pathway (M00096)
